A KEGG organism pathway
Organism: Sphingomonas aerolata (Prokaryotes > Bacteria > Alphaproteobacteria > Sphingomonas)
Genes are placed on KEGG's reference pathway by orthology. The organism may not use every step.

Reaction sequence 1:
1) Sulfate => Adenylyl sulfate. ATP + Sulfate <=> Diphosphate + Adenylyl sulfate (R00529, EC 2.7.7.4). Catalysed by bifunctional enzyme CysN/CysC: cysN (NEF64_10700); sulfate adenylyltransferase subunit 2: cysD (NEF64_10695).
2) Adenylyl sulfate => 3'-Phosphoadenylyl sulfate. ATP + Adenylyl sulfate <=> ADP + 3'-Phosphoadenylyl sulfate (R00509, EC 2.7.1.25). Catalysed by bifunctional enzyme CysN/CysC: cysN.
3) 3'-Phosphoadenylyl sulfate => Sulfite. Thioredoxin + 3'-Phosphoadenylyl sulfate <=> Thioredoxin disulfide + Sulfite + Adenosine 3',5'-bisphosphate (R02021, EC 1.8.4.8). Catalysed by phosphoadenosine phosphosulfate reductase: NEF64_06910.
4) Sulfite => Hydrogen sulfide. Hydrogen sulfide + 3 NADP+ + 3 H2O <=> Sulfite + 3 NADPH + 3 H+ (R00858, EC 1.8.1.2). Catalysed by sulfite reductase (NADPH) flavoprotein alpha-component: NEF64_10860; sulfite reductase (NADPH) hemoprotein beta-component: NEF64_06920.

Further reactions:
  Hydrogen sulfide => L-Cysteine. O-Acetyl-L-serine + Hydrogen sulfide <=> L-Cysteine + Acetate (R00897, EC 2.5.1.47). Catalysed by cysteine synthase: cysK (NEF64_11980), NEF64_14665.

The pathway described above: Sulfur cycle - Sphingomonas aerolata
KEGG pathway saer01320
Class: Pathway map

Sulfur is one of the six most common chemical elements CHNOPS that constitute living organisms. This map shows a biogeochemical cycle of sulfur compounds and how different microorganisms are responsible for chemical transformations under different environments including atmospheric, hydrospheric and lithospheric environments. Details of chemical reactions and responsible enzymes are shown in map00920 for Sulfur metabolism. Here chemical transformations are represented by KEGG modules, including sulfur reduction from elemental sulfur to hydrogen sulfide by sulfur-reducing bacteria and archaea, sulfide oxidation from hydrogen sulfide to elemental sulfur by sulfur-oxidizing phototrophs, sulfur oxidataion from thiosulfate to sulfate by sulfur-oxidizing chemotrophs, dissimilatory sulfate reduction by sulfate-reducing bacteria and archaea, and assimilatory sulfate reduction by both prokaryotes and eukaryotes excluding animals.

Modules complete in this genome:
  Cysteine biosynthesis, serine => cysteine (M00021)
  Assimilatory sulfate reduction, sulfate => H2S (M00176)
